AGORA2 Escherichia coli PA22: Valine, leucine, and isoleucine metabolism
Organism: Escherichia coli PA22
29 reactions and 28 genes.

1. acyl-CoA dehydrogenase (Isobutiryl-CoA) (ACOADH2), EC 1.3.8.1
   2 isobutyryl-CoA(4-) + O2 => 2 2-Methylprop-2-enoyl-CoA + 2 H2O  (cytosol)
   Genes: ECPA22_RS22915

2. dihydroxy-acid dehydratase (2,3-dihydroxy-3-methylbutanoate) (DHAD1), EC 4.2.1.9
   (R)-2,3-Dihydroxy-3-methylbutanoate => 3-methyl-2-oxobutanoate + H2O  (cytosol)
   Genes: 1005497.3.5123.peg

3. 3-methyl-2-oxobutanoate synthase (3MOBS), EC 2.3.3.13, 4.1.3.12
   3-Carboxy-3-hydroxy-4-methylpentanoate + CoA + H+ <=> 3-methyl-2-oxobutanoate + Acetyl-CoA + H2O  (cytosol)
   Genes: 1005497.3.269.peg

4. Valine Transaminase (VALTA), EC 2.6.1.42, 2.6.1.6
   2-Oxoglutarate + L-valine <=> 3-methyl-2-oxobutanoate + L-glutamate  (cytosol)
   Genes: 1005497.3.5122_18.peg

5. Valine-pyruvate aminotransferase, reversible (VPAMTr), EC 2.6.1.66
   Pyruvate + L-valine <=> 3-methyl-2-oxobutanoate + L-alanine  (cytosol)
   Genes: 1005497.3.4794.peg

6. Isoleucine Transaminase (ILETA), EC 2.6.1.42
   2-Oxoglutarate + L-isoleucine <=> 3-methyl-2-oxopentanoate + L-glutamate  (cytosol)
   Genes: 1005497.3.5122_18.peg

7. 2-oxoisovalerate dehydrogenase (acylating; 3-methyl-2-oxopentanoate) (OIVD3), EC 1.2.1.25
   3-methyl-2-oxopentanoate + CoA + NAD+ => 2-methylbutanoyl-CoA(4-) + CO2 + NADH  (cytosol)

8. (S)-2-methylbutanoyl-CoA:oxygen 2,3-oxidoreductase (ACOAD20), EC 1.3.8.1
   2 2-methylbutanoyl-CoA(4-) + O2 => 2 2-methylcrotonoyl-CoA(4-) + 2 H2O  (cytosol)
   Genes: ECPA22_RS22915

9. Leucine Transaminase (LEUTA), EC 2.6.1.42, 2.6.1.6, 2.6.1.67
   2-Oxoglutarate + L-leucine <=> 4-methyl-2-oxopentanoate + L-glutamate  (cytosol)
   Genes: 1005497.3.5122_18.peg

10. 2-oxoisovalerate dehydrogenase (acylating; 4-methyl-2-oxopentaoate) (OIVD1r), EC 1.2.1.25
   4-methyl-2-oxopentanoate + CoA + NAD+ <=> CO2 + Isovaleryl-CoA + NADH  (cytosol)

11. 3 hydroxyisobutyrate dehydrogenase (HIBD), EC 1.1.1.31
   3-hydroxy-2-methylpropanoate + NAD+ => 2-methyl-3-oxopropanoate + H+ + NADH  (cytosol)
   Genes: ECPA22_RS09930 or ECPA22_RS01830

12. (2R,3S)-3-methylmalate:NAD+ oxidoreductase (IPMD2)
   D-erythro-3-Methylmalate + NAD+ => 2-Oxobutanoate + CO2 + NADH  (cytosol)
   Genes: 1005497.3.268.peg

13. (S)-2-Aceto-2-hydroxybutanoate pyruvate-lyase (carboxylating) (ACHBPL), EC 2.2.1.6
   2-Oxobutanoate + Hydroxy ethyl Thiamin diphosphate <=> (S)-2-Aceto-2-hydroxybutanoate + Thiamine diphosphate  (cytosol)
   Genes: 1005497.3.272_6.peg or 1005497.3.273_7.peg or 1005497.3.4991_7.peg or 1005497.3.4992_6.peg or 1005497.3.5120_6.peg or 1005497.3.5121_7.peg

14. (S)-2-Aceto-2-hydroxybutanoate isomerase (2AHBUTI), EC 1.1.1.86, 5.4.99.3
   (S)-2-Aceto-2-hydroxybutanoate <=> (R)-3-Hydroxy-3-methyl-2-oxopentanoate  (cytosol)
   Genes: ECPA22_RS02195

15. (R)-2,3-Dihydroxy-3-methylpentanoate:NADP+ oxidoreductase (23DHMPO), EC 1.1.1.86
   (R)-2,3-Dihydroxy-3-methylpentanoate + NADP+ <=> (R)-3-Hydroxy-3-methyl-2-oxopentanoate + H+ + NADPH  (cytosol)
   Genes: ECPA22_RS02195

16. ketol-acid reductoisomerase (2-Acetolactate) (KARA2), EC 1.1.1.86
   (S)-2-Aceto-2-hydroxybutanoate + H+ + NADPH <=> (R)-2,3-Dihydroxy-3-methylpentanoate + NADP+  (cytosol)
   Genes: 1005497.3.5126.peg

17. Dihydroxy-acid dehydratase (2,3-dihydroxy-3-methylpentanoate) (DHAD2), EC 4.2.1.9
   (R)-2,3-Dihydroxy-3-methylpentanoate => 3-methyl-2-oxopentanoate + H2O  (cytosol)
   Genes: 1005497.3.5123.peg

18. pyruvatethiamin diphosphate acetaldehydetransferase (ACLS_a), EC 2.2.1.6
   H+ + Pyruvate + Thiamine diphosphate => CO2 + Hydroxy ethyl Thiamin diphosphate  (cytosol)
   Genes: ((ECPA22_RS23820 or ECPA22_RS02220 or ECPA22_RS02860) and (ECPA22_RS02225 or ECPA22_RS23825 or ECPA22_RS02855)) or ECPA22_RS23655

19. 2-Acetolactate pyruvate-lyase (carboxylating) (ACLS_b), EC 2.2.1.6
   (S)-2-Acetolactate + Thiamine diphosphate <=> Hydroxy ethyl Thiamin diphosphate + Pyruvate  (cytosol)
   Genes: 1005497.3.272_6.peg or 1005497.3.273_7.peg or 1005497.3.4991_7.peg or 1005497.3.4992_6.peg or 1005497.3.5120_6.peg or 1005497.3.5121_7.peg

20. Lipoamide synthase (LPAMS), EC 1.2.4.1
   S-Acetyldihydrolipoamide + Thiamine diphosphate => Hydroxy ethyl Thiamin diphosphate + lipoamide  (cytosol)
   Genes: ECPA22_RS23655

21. 3-isopropylmalate dehydrogenase (EC 1.1.1.85) (IPMDr)
   3-Carboxy-2-hydroxy-4-methylpentanoate + NAD+ <=> 3-Carboxy-4-methyl-2-oxopentanoate + H+ + NADH  (cytosol)
   Genes: 1005497.3.268.peg

22. 2-Oxo-4-methyl-3-carboxypentanoate decarboxylation (OMCDC), EC 1.1.1.85
   3-Carboxy-4-methyl-2-oxopentanoate + H+ => 4-methyl-2-oxopentanoate + CO2  (cytosol)

23. 3-isopropylmalate dehydratase (IPPMIa), EC 4.2.1.33
   3-Carboxy-2-hydroxy-4-methylpentanoate <=> 2-Isopropylmaleate + H2O  (cytosol)
   Genes: 1005497.3.266_16.peg or 1005497.3.267_15.peg

24. 2-isopropylmalate hydratase (IPPMIb), EC 4.2.1.33
   2-Isopropylmaleate + H2O <=> 3-Carboxy-3-hydroxy-4-methylpentanoate  (cytosol)
   Genes: 1005497.3.266_16.peg or 1005497.3.267_15.peg

25. ketol-acid reductoisomerase (2,3-dihydroxy-3-methylbutanoate) (KARA1), EC 1.1.1.86
   (R)-2,3-Dihydroxy-3-methylbutanoate + NADP+ <=> (S)-2-Acetolactate + H+ + NADPH  (cytosol)
   Genes: 1005497.3.5126.peg

26. (S)-2-Acetolactate isomerase (ALACI), EC 5.4.99.3, 1.1.1.86
   (S)-2-Acetolactate <=> 2-Oxo-3-hydroxyisovalerate  (cytosol)
   Genes: 1005497.3.5126.peg

27. ketol-acid reductoisomerase (2,3-dihydroxy-3-methylbutanoate) (KARA3), EC 1.1.1.86
   (R)-2,3-Dihydroxy-3-methylbutanoate + NADP+ <=> 2-Oxo-3-hydroxyisovalerate + H+ + NADPH  (cytosol)
   Genes: 1005497.3.5126.peg

28. 2-Methylacetyl-CoA thiolase (MACCOAT), EC 2.3.1.16
   2-methylacetoacetyl-CoA(4-) + CoA => Acetyl-CoA + Propanoyl-CoA  (cytosol)
   Genes: ECPA22_RS09925 or ECPA22_RS01835

29. Methylmalonyl Coenzyme A Decarboxylase (MMCD), EC 4.1.1.9
   H+ + (S)-methylmalonyl-CoA(5-) => CO2 + Propanoyl-CoA  (cytosol)
   Genes: ECPA22_RS07090